One subsystem of AGORA 1.03 Eubacterium eligens ATCC 27750, a genome-scale metabolic model of Eubacterium eligens ATCC 27750: 25 reactions and 32 genes.

1. alcohol dehydrogenase (ethanol), EC 1.1.1.1, 1.1.1.71
   ethanol + NAD+ ⇌ acetaldehyde + H+ + NADH  (cytosol)
   Genes: (g.1895.peg.1517 or g.1895.peg.1533 or g.1895.peg.466) or (g.1895.peg.1533 or g.1895.peg.1517 or g.1895.peg.466)

2. Aldehyde Dehydrogenase (Acetaldehyde, NAD), EC 1.2.1.3, 1.2.1.5
   acetaldehyde + H2O + NAD+ → acetate + 2 H+ + NADH  (cytosol)
   Genes: g.1895.peg.1887

3. Enolase, EC 4.2.1.11
   D-Glycerate 2-phosphate ⇌ H2O + Phosphoenolpyruvate  (cytosol)
   Genes: 515620.4.peg.1319

4. Pyruvate Kinase, EC 2.7.1.40
   ADP + H+ + Phosphoenolpyruvate → ATP + pyruvate  (cytosol)
   Genes: g.1895.peg.274

5. L-Lactate Dehydrogenase, EC 1.1.1.27
   (S)-lactate + NAD+ ⇌ H+ + NADH + pyruvate  (cytosol)
   Genes: g.1895.peg.1609 or g.1895.peg.1609

6. Pyruvate,phosphate dikinase., EC 2.7.9.1
   ATP + phosphate + pyruvate → AMP + H+ + Phosphoenolpyruvate + Diphosphate  (cytosol)
   Genes: g.1895.peg.167

7. fructose-1-phosphate kinase, EC 2.7.1.56
   ATP + D-Fructose 1-phosphate → ADP + D-Fructose 1,6-bisphosphate + H+  (cytosol)
   Genes: 515620.4.peg.2413

8. Fructose-Bisphosphate Aldolase, EC 4.1.2.13
   D-Fructose 1,6-bisphosphate ⇌ Dihydroxyacetone phosphate + Glyceraldehyde 3-phosphate  (cytosol)
   Genes: 515620.4.peg.1718

9. Triose-Phosphate Isomerase, EC 5.3.1.1
   Dihydroxyacetone phosphate ⇌ Glyceraldehyde 3-phosphate  (cytosol)
   Genes: 515620.4.peg.1118

10. Glyceraldehyde-3-Phosphate Dehydrogenase, EC 1.2.1.12, 1.2.1.59
   Glyceraldehyde 3-phosphate + NAD+ + phosphate ⇌ 3-Phospho-D-glyceroyl phosphate + H+ + NADH  (cytosol)
   Genes: 515620.4.peg.1120

11. Phosphoglycerate Kinase, EC 2.7.2.3
   3-Phospho-D-glycerate + ATP ⇌ 3-Phospho-D-glyceroyl phosphate + ADP  (cytosol)
   Genes: 515620.4.peg.1119

12. Fructose-Bisphosphatase, EC 3.1.3.11
   D-Fructose 1,6-bisphosphate + H2O → D-Fructose 6-phosphate + phosphate  (cytosol)
   Genes: 515620.4.peg.2376

13. beta-D-Glucose 6-phosphate ketol-isomerase, EC 5.3.1.9
   beta-D-glucose 6-phosphate ⇌ D-Fructose 6-phosphate  (cytosol)
   Genes: g.1895.peg.1516

14. Phosphofructokinase, EC 2.7.1.11
   ATP + D-Fructose 6-phosphate → ADP + D-Fructose 1,6-bisphosphate + H+  (cytosol)
   Genes: 515620.4.peg.1579 or 515620.4.peg.442

15. Pyrophosphate--fructose 6-phosphate 1-phosphotransferase, beta subunit (EC 2.7.1.90)
   D-Fructose 6-phosphate + Diphosphate → D-Fructose 1,6-bisphosphate + H+ + phosphate  (cytosol)
   Genes: 515620.4.peg.52 or 515620.4.peg.56

16. Glucose-6-Phosphate Isomerase, EC 5.3.1.9
   D-Glucose 6-phosphate ⇌ D-Fructose 6-phosphate  (cytosol)
   Genes: 515620.4.peg.41

17. aldose 1-epimerase (glucose), reversible
   beta D-glucose ⇌ D-glucose  (cytosol)
   Genes: g.1895.peg.1099

18. Hexokinase (D-Glucose:ATP), EC 2.7.1.1, 2.7.1.2
   ATP + D-glucose → ADP + D-Glucose 6-phosphate + H+  (cytosol)
   Genes: 515620.4.peg.1874

19. alpha-D-Glucose 6-phosphate ketol-isomerase, EC 5.1.3.15, 5.3.1.9
   D-Glucose 6-phosphate ⇌ beta-D-glucose 6-phosphate  (cytosol)
   Genes: g.1895.peg.1516

20. Phosphoglucomutase, EC 5.4.2.2, 5.4.2.5, 5.4.2.8
   D-Glucose 1-phosphate ⇌ D-Glucose 6-phosphate  (cytosol)

21. glucose-1-phosphate adenylyltransferase, EC 2.7.7.27
   ATP + D-Glucose 1-phosphate + H+ → ADP alpha-D-glucoside(2-) + Diphosphate  (cytosol)
   Genes: g.1895.peg.169 and g.1895.peg.562

22. ATPD-glucose 6-phosphotransferase
   ATP + beta D-glucose → ADP + beta-D-glucose 6-phosphate + H+  (cytosol)
   Genes: g.1895.peg.125

23. Phosphoenolpyruvate Carboxykinase (GTP)
   GTP + Oxaloacetate → CO2 + GDP + Phosphoenolpyruvate  (cytosol)
   Genes: g.1895.peg.378

24. Phosphofructokinase, EC 2.7.1.11, 2.7.1.144, 2.7.1.56
   ATP + D-Tagatose 6-phosphate → ADP + H+ + D-Tagatose 1,6-biphosphate  (cytosol)
   Genes: (g.1895.peg.1653 and unknown gene) or (g.1895.peg.2028 or g.1895.peg.960) or g.1895.peg.783

25. Phosphoglycerate Mutase, EC 5.4.2.1, 5.4.2.11, 5.4.2.12
   D-Glycerate 2-phosphate ⇌ 3-Phospho-D-glycerate  (cytosol)
   Genes: 515620.4.peg.1117 or 515620.4.peg.333

Subsystem: Glycolysis/gluconeogenesis